A KEGG organism pathway
Organism: Bifidobacterium breve NCFB 2258 (Prokaryotes > Bacteria > Actinomycetota > Bifidobacterium)
Genes are placed on KEGG's reference pathway by orthology. The organism may not use every step.

## Reactions
  Phenylpyruvate <=> L-Phenylalanine. L-Phenylalanine + 2-Oxoglutarate <=> Phenylpyruvate + L-Glutamate (R00694, EC 2.6.1.1, 2.6.1.9). Catalysed by aspartate aminotransferase: B2258_1751; histidinol-phosphate aminotransferase: B2258_1260; aspartate aminotransferase: B2258_0953.

This pathway is Phenylalanine metabolism - Bifidobacterium breve NCFB 2258.
KEGG pathway bbrn00360
Class: Metabolism > Amino acid metabolism
